Pathway: 2-Oxocarboxylic acid metabolism - Staphylococcus aureus subsp. aureus ST228/18341 (MRSA)
KEGG pathway saux01210
Organism: Staphylococcus aureus subsp. aureus ST228/18341 (MRSA) (Prokaryotes > Bacteria > Bacilli > Staphylococcus)
Genes are placed on KEGG's reference pathway by orthology. The organism may not use every step.
Class: Pathway map

[Citrate cycle, first carbon oxidation, oxaloacetate => 2-oxoglutarate (module M00010, complete in this genome)]
Step 1: Oxaloacetate + Acetyl-CoA => Citrate. Citrate + CoA <=> Acetyl-CoA + H2O + Oxaloacetate (R00351, EC 2.3.3.5). Catalysed by 2-methylcitrate synthase: citZ (SAI6T6_1012330).
Step 2: Citrate => Isocitrate. Citrate <=> cis-Aconitate + H2O (R01325, EC 4.2.1.3). Catalysed by aconitate hydratase A / 2-methylisocitrate dehydratase: acnA (SAI6T6_1009670). Then: Isocitrate <=> cis-Aconitate + H2O (R01900, EC 4.2.1.3). Catalysed by aconitate hydratase A / 2-methylisocitrate dehydratase: acnA. Alternatively: Citrate <=> Isocitrate (R01324, EC 4.2.1.3). Catalysed by aconitate hydratase A / 2-methylisocitrate dehydratase: acnA.
Step 3: Isocitrate => 2-Oxoglutarate. Isocitrate + NADP+ <=> Oxalosuccinate + NADPH + H+ (R01899, EC 1.1.1.42). Catalysed by isocitrate dehydrogenase: icd (SAI6T6_1012320). Then: Oxalosuccinate <=> 2-Oxoglutarate + CO2 (R00268, EC 1.1.1.42). Catalysed by isocitrate dehydrogenase: icd. Alternatively: Isocitrate + NADP+ <=> 2-Oxoglutarate + CO2 + NADPH + H+ (R00267, EC 1.1.1.42). Catalysed by isocitrate dehydrogenase: icd.

[Leucine biosynthesis, 2-oxoisovalerate => 2-oxoisocaproate (module M00432, complete in this genome)]
Step 1: 3-Methyl-2-oxobutanoic acid + Acetyl-CoA => alpha-Isopropylmalate. alpha-Isopropylmalate + CoA <=> Acetyl-CoA + 3-Methyl-2-oxobutanoic acid + H2O (R01213, EC 2.3.3.13). Catalysed by 2-isopropylmalate synthase: SAI6T6_1006830, leuA (SAI6T6_1015080).
Step 2: alpha-Isopropylmalate => (2R,3S)-3-Isopropylmalate. alpha-Isopropylmalate <=> 2-Isopropylmaleate + H2O (R03968, EC 4.2.1.33). Catalysed by 3-isopropylmalate/(R)-2-methylmalate dehydratase large subunit: leuC (SAI6T6_1015100); 3-isopropylmalate/(R)-2-methylmalate dehydratase small subunit: leuD (SAI6T6_1015110). Then: (2R,3S)-3-Isopropylmalate <=> 2-Isopropylmaleate + H2O (R04001, EC 4.2.1.33). Catalysed by 3-isopropylmalate/(R)-2-methylmalate dehydratase large subunit: leuC; 3-isopropylmalate/(R)-2-methylmalate dehydratase small subunit: leuD.
Step 3: (2R,3S)-3-Isopropylmalate => 4-Methyl-2-oxopentanoate. (2R,3S)-3-Isopropylmalate + NAD+ <=> (2S)-2-Isopropyl-3-oxosuccinate + NADH + H+ (R04426, EC 1.1.1.85). Catalysed by 3-isopropylmalate dehydrogenase: leuB (SAI6T6_1015090). Then: 4-Methyl-2-oxopentanoate + CO2 <=> (2S)-2-Isopropyl-3-oxosuccinate (R01652). Non-enzymatic.

[Valine/isoleucine biosynthesis, pyruvate => valine / 2-oxobutanoate => isoleucine (module M00019, partly present)]
Step 1: Pyruvate => (S)-2-Acetolactate. (S)-2-Acetolactate + CO2 <=> 2 Pyruvate (R00226, EC 2.2.1.6). Catalysed by acetolactate synthase I/II/III large subunit: ilvB (SAI6T6_1015060), alsS (SAI6T6_1016380).
Step 2: (S)-2-Acetolactate <=> 3-Hydroxy-3-methyl-2-oxobutanoic acid (R05071, EC 1.1.1.86). Catalysed by ketol-acid reductoisomerase: ilvC (SAI6T6_1015070).
Step 3: 3-Hydroxy-3-methyl-2-oxobutanoic acid => (R)-2,3-Dihydroxy-3-methylbutanoate. (R)-2,3-Dihydroxy-3-methylbutanoate + NADP+ <=> 3-Hydroxy-3-methyl-2-oxobutanoic acid + NADPH + H+ (R04440, EC 1.1.1.86). Catalysed by ketol-acid reductoisomerase: ilvC.
  Alternative to steps 2-3: (S)-2-Acetolactate => (R)-2,3-Dihydroxy-3-methylbutanoate. (R)-2,3-Dihydroxy-3-methylbutanoate + NADP+ <=> (S)-2-Acetolactate + NADPH + H+ (R04439, EC 1.1.1.86). Catalysed by ketol-acid reductoisomerase: ilvC.
Step 4: (R)-2,3-Dihydroxy-3-methylbutanoate => 3-Methyl-2-oxobutanoic acid. (R)-2,3-Dihydroxy-3-methylbutanoate <=> 3-Methyl-2-oxobutanoic acid + H2O (R04441, EC 4.2.1.9). Catalysed by dihydroxy-acid dehydratase: ilvD (SAI6T6_1015050).
Step 5: 3-Methyl-2-oxobutanoic acid <=> L-Valine. L-Valine + 2-Oxoglutarate <=> 3-Methyl-2-oxobutanoic acid + L-Glutamate (R01214, EC 2.6.1.42). Catalysed by branched-chain amino acid aminotransferase: ilvE (SAI6T6_1004230).
Step 6: New starting compound: 2-Oxobutanoate => (S)-2-Aceto-2-hydroxybutanoate. Pyruvate + 2-Oxobutanoate <=> (S)-2-Aceto-2-hydroxybutanoate + CO2 (R08648, EC 2.2.1.6). Catalysed by acetolactate synthase I/II/III large subunit: ilvB, alsS.
Step 7: (S)-2-Aceto-2-hydroxybutanoate <=> (R)-3-Hydroxy-3-methyl-2-oxopentanoate (R05069, EC 1.1.1.86). Catalysed by ketol-acid reductoisomerase: ilvC.
Step 8: (R)-3-Hydroxy-3-methyl-2-oxopentanoate => (R)-2,3-Dihydroxy-3-methylpentanoate. (R)-2,3-Dihydroxy-3-methylpentanoate + NADP+ <=> (R)-3-Hydroxy-3-methyl-2-oxopentanoate + NADPH + H+ (R05068, EC 1.1.1.86). Catalysed by ketol-acid reductoisomerase: ilvC.
Step 9: (R)-2,3-Dihydroxy-3-methylpentanoate => (S)-3-Methyl-2-oxopentanoic acid. (R)-2,3-Dihydroxy-3-methylpentanoate <=> (S)-3-Methyl-2-oxopentanoic acid + H2O (R05070, EC 4.2.1.9). Catalysed by dihydroxy-acid dehydratase: ilvD.
Step 10: (S)-3-Methyl-2-oxopentanoic acid <=> L-Isoleucine. L-Isoleucine + 2-Oxoglutarate <=> (S)-3-Methyl-2-oxopentanoic acid + L-Glutamate (R02199, EC 2.6.1.42). Catalysed by branched-chain amino acid aminotransferase: ilvE.

[Ornithine biosynthesis, glutamate => ornithine (module M00028, partly present)]
Step 1: L-Glutamate => N-Acetyl-L-glutamate. Acetyl-CoA + L-Glutamate <=> CoA + N-Acetyl-L-glutamate (R00259, EC 2.3.1.1). Catalysed by glutamate N-acetyltransferase / amino-acid N-acetyltransferase: argJ (SAI6T6_1001330).
Step 2: N-Acetyl-L-glutamate => N-Acetyl-L-glutamate 5-phosphate. ATP + N-Acetyl-L-glutamate <=> ADP + N-Acetyl-L-glutamate 5-phosphate (R02649, EC 2.7.2.8). Catalysed by acetylglutamate kinase: argB (SAI6T6_1001320).
Step 3: N-Acetyl-L-glutamate 5-phosphate => N-Acetyl-L-glutamate 5-semialdehyde. N-Acetyl-L-glutamate 5-semialdehyde + Orthophosphate + NADP+ <=> N-Acetyl-L-glutamate 5-phosphate + NADPH + H+ (R03443, EC 1.2.1.38). Catalysed by N-acetyl-gamma-glutamyl-phosphate reductase: argC (SAI6T6_1001340).
Step 4: N-Acetyl-L-glutamate 5-semialdehyde => N-Acetylornithine. Reaction R02283. No gene is listed for this step.
Step 5: N-Acetylornithine => L-Ornithine. N-Acetylornithine + L-Glutamate <=> L-Ornithine + N-Acetyl-L-glutamate (R02282, EC 2.3.1.35). Catalysed by glutamate N-acetyltransferase / amino-acid N-acetyltransferase: argJ.

[Isoleucine biosynthesis, pyruvate => 2-oxobutanoate (module M00535, partly present)]
Step 1: Pyruvate => (R)-2-Methylmalate. Reaction R07399. No gene is listed for this step.
Step 2: (R)-2-Methylmalate => 2-Methylmaleate. (R)-2-Methylmalate <=> 2-Methylmaleate + H2O (R03896, EC 4.2.1.35). Catalysed by 3-isopropylmalate/(R)-2-methylmalate dehydratase large subunit: leuC; 3-isopropylmalate/(R)-2-methylmalate dehydratase small subunit: leuD.
Step 3: 2-Methylmaleate => D-erythro-3-Methylmalate. 2-Methylmaleate + H2O <=> D-erythro-3-Methylmalate (R03898, EC 4.2.1.35). Catalysed by 3-isopropylmalate/(R)-2-methylmalate dehydratase large subunit: leuC; 3-isopropylmalate/(R)-2-methylmalate dehydratase small subunit: leuD.
Step 4: D-erythro-3-Methylmalate => 2-Oxobutanoate. 2-Oxobutanoate + CO2 + NADH + H+ <=> D-erythro-3-Methylmalate + NAD+ (R00994, EC 1.1.1.85). Catalysed by 3-isopropylmalate dehydrogenase: leuB.

[Further reactions]
  L-Aspartate => 4-Phospho-L-aspartate. ATP + L-Aspartate <=> ADP + 4-Phospho-L-aspartate (R00480, EC 2.7.2.4). Catalysed by aspartate kinase: SAI6T6_1009510, lysC (SAI6T6_1010040).
  4-Phospho-L-aspartate => L-Aspartate 4-semialdehyde. L-Aspartate 4-semialdehyde + Orthophosphate + NADP+ <=> 4-Phospho-L-aspartate + NADPH + H+ (R02291, EC 1.2.1.11). Catalysed by aspartate-semialdehyde dehydrogenase: asd (SAI6T6_1010050).
  2-Oxoglutarate => Succinyl-CoA. 2 Reduced ferredoxin + Succinyl-CoA + CO2 + 2 H+ <=> 2 Oxidized ferredoxin + 2-Oxoglutarate + CoA (R01197, EC 1.2.7.11, 1.2.7.3). Catalysed by 2-oxoglutarate/2-oxoacid ferredoxin oxidoreductase subunit alpha: SAI6T6_1009250; 2-oxoglutarate/2-oxoacid ferredoxin oxidoreductase subunit beta: SAI6T6_1009260.
  2-Oxoglutarate => Succinyl-CoA. 2-Oxoglutarate + CoA + NAD+ <=> Succinyl-CoA + CO2 + NADH + H+ (R08549, EC 1.2.1.105). Catalysed by 2-oxoglutarate dehydrogenase E1 component: odhA (SAI6T6_1010190); dihydrolipoyl dehydrogenase: pdhD (SAI6T6_1007770), SAI6T6_1011020; 2-oxoglutarate dehydrogenase E2 component (dihydrolipoamide succinyltransferase): odhB (SAI6T6_1010180).
  2-Oxoadipate => Glutaryl-CoA. 2-Oxoadipate + CoA + NAD+ <=> Glutaryl-CoA + CO2 + NADH + H+ (R01933, EC 1.2.1.-). Catalysed by dihydrolipoyl dehydrogenase: pdhD, SAI6T6_1011020; 2-oxoglutarate dehydrogenase E2 component (dihydrolipoamide succinyltransferase): odhB.
  Pyruvate => Acetyl-CoA. Pyruvate + CoA + NAD+ <=> Acetyl-CoA + CO2 + NADH + H+ (R00209, EC 1.2.1.104). Catalysed by pyruvate dehydrogenase E1 component subunit alpha: pdhA (SAI6T6_1007740); pyruvate dehydrogenase E1 component subunit beta: pdhB (SAI6T6_1007750); dihydrolipoyl dehydrogenase: pdhD, SAI6T6_1011020; pyruvate dehydrogenase E2 component (dihydrolipoyllysine-residue acetyltransferase): pdhC (SAI6T6_1007760).
  Pyruvate => Acetyl-CoA. 2 Reduced ferredoxin + Acetyl-CoA + CO2 + 2 H+ <=> 2 Oxidized ferredoxin + Pyruvate + CoA (R01196, EC 1.2.7.11). Catalysed by 2-oxoglutarate/2-oxoacid ferredoxin oxidoreductase subunit alpha: SAI6T6_1009250; 2-oxoglutarate/2-oxoacid ferredoxin oxidoreductase subunit beta: SAI6T6_1009260.
  (S)-2-Acetolactate => (R)-Acetoin. (S)-2-Acetolactate <=> (R)-Acetoin + CO2 (R02948, EC 4.1.1.5). Catalysed by acetolactate decarboxylase: SAI6T6_1016370, SAI6T6_1019370.
  3-Methyl-2-oxobutanoic acid => 2-Methylpropanoyl-CoA. 3-Methyl-2-oxobutanoic acid + CoA + NAD+ <=> 2-Methylpropanoyl-CoA + CO2 + NADH + H+ (R01210, EC 1.2.1.25). Catalysed by 2-oxoisovalerate dehydrogenase E1 component subunit alpha: bfmBAA (SAI6T6_1011010); 2-oxoisovalerate dehydrogenase E1 component subunit beta: bfmBAB (SAI6T6_1011000); dihydrolipoyl dehydrogenase: pdhD, SAI6T6_1011020; 2-oxoisovalerate dehydrogenase E2 component (dihydrolipoyl transacylase): bmfBB (SAI6T6_1010990).
  2-Oxobutanoate <=> (S)-2-Aminobutanoate. (S)-2-Aminobutanoate + 2-Oxoglutarate <=> 2-Oxobutanoate + L-Glutamate (R10991, EC 2.6.1.42). Catalysed by branched-chain amino acid aminotransferase: ilvE.
  (S)-3-Methyl-2-oxopentanoic acid => (S)-2-Methylbutanoyl-CoA. (S)-3-Methyl-2-oxopentanoic acid + CoA + NAD+ <=> (S)-2-Methylbutanoyl-CoA + CO2 + NADH + H+ (R03171, EC 1.2.1.25). Catalysed by 2-oxoisovalerate dehydrogenase E1 component subunit alpha: bfmBAA; 2-oxoisovalerate dehydrogenase E1 component subunit beta: bfmBAB; dihydrolipoyl dehydrogenase: pdhD, SAI6T6_1011020; 2-oxoisovalerate dehydrogenase E2 component (dihydrolipoyl transacylase): bmfBB.
  alpha-Isopropylmalate => (2R,3S)-3-Isopropylmalate. (2R,3S)-3-Isopropylmalate <=> alpha-Isopropylmalate (R10170, EC 4.2.1.33). Catalysed by 3-isopropylmalate/(R)-2-methylmalate dehydratase large subunit: leuC; 3-isopropylmalate/(R)-2-methylmalate dehydratase small subunit: leuD.
  (2R,3S)-3-Isopropylmalate => 4-Methyl-2-oxopentanoate. (2R,3S)-3-Isopropylmalate + NAD+ <=> 4-Methyl-2-oxopentanoate + CO2 + NADH + H+ (R10052, EC 1.1.1.85). Catalysed by 3-isopropylmalate dehydrogenase: leuB.
  4-Methyl-2-oxopentanoate <=> L-Leucine. L-Leucine + 2-Oxoglutarate <=> 4-Methyl-2-oxopentanoate + L-Glutamate (R01090, EC 2.6.1.42). Catalysed by branched-chain amino acid aminotransferase: ilvE.
  4-Methyl-2-oxopentanoate => 3-Methylbutanoyl-CoA. 4-Methyl-2-oxopentanoate + CoA + NAD+ <=> 3-Methylbutanoyl-CoA + CO2 + NADH + H+ (R01651, EC 1.2.1.25). Catalysed by 2-oxoisovalerate dehydrogenase E1 component subunit alpha: bfmBAA; 2-oxoisovalerate dehydrogenase E1 component subunit beta: bfmBAB; dihydrolipoyl dehydrogenase: pdhD, SAI6T6_1011020; 2-oxoisovalerate dehydrogenase E2 component (dihydrolipoyl transacylase): bmfBB.
  2-(2'-Methylthio)ethylmalic acid <=> 3-(2'-Methylthio)ethylmalic acid (R08620, EC 4.2.1.170). Catalysed by 3-isopropylmalate/(R)-2-methylmalate dehydratase large subunit: leuC.
  Links 2-Oxo-5-methylthiopentanoic acid and Homomethionine. 2-Oxo-5-methylthiopentanoic acid + L-Amino acid <=> Homomethionine + 2-Oxo acid (R08622, EC 2.6.1.-). Catalysed by branched-chain amino acid aminotransferase: ilvE.
  2-(3'-Methylthio)propylmalic acid <=> 3-(3'-Methylthio)propylmalic acid (R08624, EC 4.2.1.170). Catalysed by 3-isopropylmalate/(R)-2-methylmalate dehydratase large subunit: leuC.
  Links 2-Oxo-6-methylthiohexanoic acid and Dihomomethionine. 2-Oxo-6-methylthiohexanoic acid + L-Amino acid <=> Dihomomethionine + 2-Oxo acid (R08626, EC 2.6.1.-). Catalysed by branched-chain amino acid aminotransferase: ilvE.
  2-(4'-Methylthio)butylmalic acid <=> 3-(4'-Methylthio)butylmalic acid (R08628, EC 4.2.1.170). Catalysed by 3-isopropylmalate/(R)-2-methylmalate dehydratase large subunit: leuC.
  2-(5'-Methylthio)pentylmalic acid <=> 3-(5'-Methylthio)pentylmalic acid (R08634, EC 4.2.1.170). Catalysed by 3-isopropylmalate/(R)-2-methylmalate dehydratase large subunit: leuC.
  2-(6'-Methylthio)hexylmalic acid <=> 3-(6'-Methylthio)hexylmalic acid (R08641, EC 4.2.1.170). Catalysed by 3-isopropylmalate/(R)-2-methylmalate dehydratase large subunit: leuC.
  2-(7'-Methylthio)heptylmalic acid <=> 3-(7'-Methylthio)heptylmalic acid (R08645, EC 4.2.1.170). Catalysed by 3-isopropylmalate/(R)-2-methylmalate dehydratase large subunit: leuC.

[Modules complete in this genome]
  Citrate cycle, first carbon oxidation, oxaloacetate => 2-oxoglutarate (M00010)
  Citrate cycle, second carbon oxidation, 2-oxoglutarate => oxaloacetate (M00011)
  Leucine biosynthesis, 2-oxoisovalerate => 2-oxoisocaproate (M00432)
  Pyruvate oxidation, pyruvate => acetyl-CoA (M00307)
